One subsystem of GCA_000742135.1 (dienerlab/2026_strain_course), a genome-scale metabolic model of an organism or community that the file does not name: 7 reactions and 3 genes.

1. Uroporphyrinogen-III carboxy-lyase, EC 4.1.1.37
   4 H+ + UroporphyrinogenIII -> 4 CO2 + CoproporphyrinogenIII  (cytosol)
   Genes: KN046818_1_4837

2. Coproporphyrinogen:oxygen oxidoreductase(decarboxylating), EC 1.3.3.3
   2 H+ + O2 + CoproporphyrinogenIII -> 2 H2O + 2 CO2 + ProtoporphyrinogenIX  (cytosol)
   Genes: KN046818_1_3828

3. Protoporphyrinogen-IX:oxygen oxidoreductase, EC 1.3.3.4
   3 O2 + 2 ProtoporphyrinogenIX -> 6 H2O + 2 Protoporphyrin  (cytosol)
   Genes: KN046818_1_4826

4. protoporphyrinogen oxidase (aerobic), EC 1.3.3.4
   1.5 O2 + ProtoporphyrinogenIX -> 3 H2O + Protoporphyrin  (cytosol)
   Genes: KN046818_1_4826

5. protoporphyrinogen oxidase (anaerobic), EC 1.3.3.4
   3 Fumarate + ProtoporphyrinogenIX -> Protoporphyrin + 3 Succinate  (cytosol)
   Genes: KN046818_1_4826

6. coproporphyrinogen oxidase, EC 1.3.3.3
   2 H+ + 2 O2 + CoproporphyrinogenIII -> 2 CO2 + 2 H2O2 + ProtoporphyrinogenIX  (cytosol)
   Genes: KN046818_1_3828

7. Uroporphyrinogen I carboxy-lyase, EC 4.1.1.37
   4 H+ + UroporphyrinogenI -> 4 CO2 + CoproporphyrinogenI  (cytosol)
   Genes: KN046818_1_4837

Genes: KN046818_1_4837, KN046818_1_3828, KN046818_1_4826

Subsystem: 3,8-divinyl-chlorophyllide a biosynthesis I (aerobic, light-dependent)